# Nitrogen cycle - Arthrobacter citreus
KEGG pathway acit01310
Organism: Arthrobacter citreus (Prokaryotes > Bacteria > Actinomycetota > Arthrobacter)
Genes are placed on KEGG's reference pathway by orthology. The organism may not use every step.
Class: Pathway map

## Assimilatory nitrate reduction, nitrate => ammonia (module M00531, partly present)
(1) Nitrate => Nitrite. Reaction R00791 or R00794 or R00796 or R00798. No gene is listed for this step.
(2) Nitrite => Ammonia. Ammonia + 2 H2O + 6 Oxidized ferredoxin <=> Nitrite + 6 Reduced ferredoxin + 6 H+ (R00790, EC 1.7.7.1). Catalysed by ferredoxin-nitrite reductase: HPK19_01485. Alternatively: Ammonia + 3 NAD+ + 2 H2O <=> Nitrite + 3 NADH + 3 H+ (R00787, EC 1.7.1.4). Catalysed by nitrite reductase [NAD(P)H] small subunit: nirD (HPK19_05285); nitrite reductase [NAD(P)H] large subunit: HPK19_05280. Alternatively: Ammonia + 3 NADP+ + 2 H2O <=> Nitrite + 3 NADPH + 3 H+ (R00789, EC 1.7.1.4). Catalysed by nitrite reductase [NAD(P)H] small subunit: nirD; nitrite reductase [NAD(P)H] large subunit: HPK19_05280.
